A KEGG organism pathway
Organism: Flavihumibacter fluvii (Prokaryotes > Bacteria > Bacteroidota > Flavihumibacter) (part 2 of 7)
The steps and any description are KEGG's general ones. This genome's genes are matched to them by orthology.

[Reaction sequence 9]
5) 2-Phospho-4-(cytidine 5'-diphospho)-2-C-methyl-D-erythritol <=> 2-C-Methyl-D-erythritol 2,4-cyclodiphosphate. 2-Phospho-4-(cytidine 5'-diphospho)-2-C-methyl-D-erythritol <=> 2-C-Methyl-D-erythritol 2,4-cyclodiphosphate + CMP (R05637, EC 4.6.1.12). Catalysed by 2-C-methyl-D-erythritol 2,4-cyclodiphosphate synthase: ispF (KJS93_13175).
6) 2-C-Methyl-D-erythritol 2,4-cyclodiphosphate <=> 1-Hydroxy-2-methyl-2-butenyl 4-diphosphate. 2-C-Methyl-D-erythritol 2,4-cyclodiphosphate + 2 Reduced ferredoxin <=> 1-Hydroxy-2-methyl-2-butenyl 4-diphosphate + H2O + 2 Oxidized ferredoxin (R08689, EC 1.17.7.1). Catalysed by (E)-4-hydroxy-3-methylbut-2-enyl-diphosphate synthase: ispG (KJS93_19855). Alternatively: 1-Hydroxy-2-methyl-2-butenyl 4-diphosphate + H2O + Oxidized flavodoxin <=> 2-C-Methyl-D-erythritol 2,4-cyclodiphosphate + Reduced flavodoxin (R10859, EC 1.17.7.3). Catalysed by (E)-4-hydroxy-3-methylbut-2-enyl-diphosphate synthase: ispG.
7) 1-Hydroxy-2-methyl-2-butenyl 4-diphosphate <=> Isopentenyl diphosphate. 1-Hydroxy-2-methyl-2-butenyl 4-diphosphate + 2 Reduced ferredoxin + 2 H+ <=> Isopentenyl diphosphate + 2 Oxidized ferredoxin + H2O (R05884, EC 1.17.7.4). Catalysed by 4-hydroxy-3-methylbut-2-en-1-yl diphosphate reductase: KJS93_01010.
8) Isopentenyl diphosphate <=> Dimethylallyl diphosphate (R01123, EC 5.3.3.2). Catalysed by isopentenyl-diphosphate Delta-isomerase: idi (KJS93_20215).

[Reaction sequence 10]
1) L-Aspartate <=> 4-Phospho-L-aspartate. ATP + L-Aspartate <=> ADP + 4-Phospho-L-aspartate (R00480, EC 2.7.2.4). Catalysed by aspartate kinase: KJS93_08405, KJS93_10885; bifunctional aspartokinase / homoserine dehydrogenase 1: thrA (KJS93_10570).
2) 4-Phospho-L-aspartate <=> L-Aspartate 4-semialdehyde. L-Aspartate 4-semialdehyde + Orthophosphate + NADP+ <=> 4-Phospho-L-aspartate + NADPH + H+ (R02291, EC 1.2.1.11). Catalysed by aspartate-semialdehyde dehydrogenase: KJS93_14890.
3) L-Aspartate 4-semialdehyde <=> (2S,4S)-4-Hydroxy-2,3,4,5-tetrahydrodipicolinate. L-Aspartate 4-semialdehyde + Pyruvate <=> (2S,4S)-4-Hydroxy-2,3,4,5-tetrahydrodipicolinate + H2O (R10147, EC 4.3.3.7). Catalysed by 4-hydroxy-tetrahydrodipicolinate synthase: KJS93_07385, dapA (KJS93_09625), KJS93_12965.
4) (2S,4S)-4-Hydroxy-2,3,4,5-tetrahydrodipicolinate <=> 2,3,4,5-Tetrahydrodipicolinate. 2,3,4,5-Tetrahydrodipicolinate + NAD+ + H2O <=> (2S,4S)-4-Hydroxy-2,3,4,5-tetrahydrodipicolinate + NADH + H+ (R04198, EC 1.17.1.8). Catalysed by 4-hydroxy-tetrahydrodipicolinate reductase: dapB (KJS93_04145). Alternatively: 2,3,4,5-Tetrahydrodipicolinate + NADP+ + H2O <=> (2S,4S)-4-Hydroxy-2,3,4,5-tetrahydrodipicolinate + NADPH + H+ (R04199, EC 1.17.1.8). Catalysed by 4-hydroxy-tetrahydrodipicolinate reductase: dapB.
5) 2,3,4,5-Tetrahydrodipicolinate <=> LL-2,6-Diaminoheptanedioate. LL-2,6-Diaminoheptanedioate + 2-Oxoglutarate <=> 2,3,4,5-Tetrahydrodipicolinate + L-Glutamate + H2O (R07613, EC 2.6.1.83). Catalysed by LL-diaminopimelate aminotransferase: KJS93_03960.
6) LL-2,6-Diaminoheptanedioate <=> meso-2,6-Diaminoheptanedioate (R02735, EC 5.1.1.7). Catalysed by diaminopimelate epimerase: dapF (KJS93_05355).
7) meso-2,6-Diaminoheptanedioate <=> L-Lysine. meso-2,6-Diaminoheptanedioate <=> L-Lysine + CO2 (R00451, EC 4.1.1.20). Catalysed by diaminopimelate decarboxylase: lysA (KJS93_00735).

[Reaction sequence 11]
1) ADP <=> dADP. dADP + Thioredoxin disulfide + H2O <=> Thioredoxin + ADP (R02017, EC 1.17.4.1). Catalysed by ribonucleoside-diphosphate reductase alpha chain: KJS93_13665, KJS93_18250; ribonucleoside-diphosphate reductase beta chain: KJS93_18245.
2) dADP <=> dATP. ATP + dADP <=> ADP + dATP (R01137, EC 2.7.4.6). Catalysed by nucleoside-diphosphate kinase: KJS93_06590.
3) New starting compound: GDP <=> dGDP. dGDP + Thioredoxin disulfide + H2O <=> GDP + Thioredoxin (R02019, EC 1.17.4.1). Catalysed by ribonucleoside-diphosphate reductase alpha chain: KJS93_13665, KJS93_18250; ribonucleoside-diphosphate reductase beta chain: KJS93_18245.
4) dGDP <=> dGTP. ATP + dGDP <=> ADP + dGTP (R01857, EC 2.7.4.6). Catalysed by nucleoside-diphosphate kinase: KJS93_06590.
5) New starting compound: CDP <=> dCDP. dCDP + Thioredoxin disulfide + H2O <=> Thioredoxin + CDP (R02024, EC 1.17.4.1). Catalysed by ribonucleoside-diphosphate reductase alpha chain: KJS93_13665, KJS93_18250; ribonucleoside-diphosphate reductase beta chain: KJS93_18245.
6) dCDP <=> dCTP. ATP + dCDP <=> ADP + dCTP (R02326, EC 2.7.4.6). Catalysed by nucleoside-diphosphate kinase: KJS93_06590.
7) New starting compound: UDP <=> dUDP. dUDP + Thioredoxin disulfide + H2O <=> Thioredoxin + UDP (R02018, EC 1.17.4.1). Catalysed by ribonucleoside-diphosphate reductase alpha chain: KJS93_13665, KJS93_18250; ribonucleoside-diphosphate reductase beta chain: KJS93_18245.
8) dUDP <=> dUTP. ATP + dUDP <=> ADP + dUTP (R02331, EC 2.7.4.6). Catalysed by nucleoside-diphosphate kinase: KJS93_06590.

[Reaction sequence 12]
1) Oxaloacetate <=> Phosphoenolpyruvate. ATP + Oxaloacetate <=> ADP + Phosphoenolpyruvate + CO2 (R00341, EC 4.1.1.49). Catalysed by phosphoenolpyruvate carboxykinase (ATP): pckA (KJS93_11160).
2) Phosphoenolpyruvate <=> 2-Phospho-D-glycerate. Reaction R00658 (eno), as in step 9 of reaction sequence 8.
3) 2-Phospho-D-glycerate <=> 3-Phospho-D-glycerate. Reaction R01518 (gpmI), as in step 8 of reaction sequence 8.
4) 3-Phospho-D-glycerate <=> 3-Phospho-D-glyceroyl phosphate. Reaction R01512 (KJS93_00805), as in step 7 of reaction sequence 8.
5) 3-Phospho-D-glyceroyl phosphate <=> D-Glyceraldehyde 3-phosphate. Reaction R01061 (gap), as in step 6 of reaction sequence 8.
6) D-Glyceraldehyde 3-phosphate <=> Glycerone phosphate. Reaction R01015 (tpiA), as in step 5 of reaction sequence 8.
7) Glycerone phosphate + D-Glyceraldehyde 3-phosphate <=> D-Fructose 1,6-bisphosphate. Reaction R01068 (fbaA, KJS93_20245, KJS93_01520), as in step 4 of reaction sequence 8.
8) D-Fructose 1,6-bisphosphate <=> D-Fructose 6-phosphate. D-Fructose 1,6-bisphosphate + H2O <=> D-Fructose 6-phosphate + Orthophosphate (R00762, EC 3.1.3.11). Catalysed by fructose-1,6-bisphosphatase I: fbp (KJS93_08400).

[Reaction sequence 13]
1) Chorismate <=> Anthranilate. Chorismate + Ammonia <=> Anthranilate + Pyruvate + H2O (R00985, EC 4.1.3.27). Catalysed by anthranilate synthase component I: KJS93_04560; anthranilate synthase component II: KJS93_04565. Alternatively: Chorismate + L-Glutamine <=> Anthranilate + Pyruvate + L-Glutamate (R00986, EC 4.1.3.27). Catalysed by anthranilate synthase component I: KJS93_04560; anthranilate synthase component II: KJS93_04565.
2) Anthranilate <=> N-(5-Phospho-D-ribosyl)anthranilate. N-(5-Phospho-D-ribosyl)anthranilate + Diphosphate <=> Anthranilate + 5-Phospho-alpha-D-ribose 1-diphosphate (R01073, EC 2.4.2.18). Catalysed by anthranilate phosphoribosyltransferase: trpD (KJS93_04570).
3) N-(5-Phospho-D-ribosyl)anthranilate <=> 1-(2-Carboxyphenylamino)-1-deoxy-D-ribulose 5-phosphate (R03509, EC 5.3.1.24). Catalysed by phosphoribosylanthranilate isomerase: KJS93_04580.
4) 1-(2-Carboxyphenylamino)-1-deoxy-D-ribulose 5-phosphate <=> Indoleglycerol phosphate. 1-(2-Carboxyphenylamino)-1-deoxy-D-ribulose 5-phosphate <=> Indoleglycerol phosphate + CO2 + H2O (R03508, EC 4.1.1.48). Catalysed by indole-3-glycerol phosphate synthase: trpC (KJS93_04575).
5) Indoleglycerol phosphate <=> L-Tryptophan. L-Serine + Indoleglycerol phosphate <=> L-Tryptophan + D-Glyceraldehyde 3-phosphate + H2O (R02722, EC 4.2.1.20). Catalysed by tryptophan synthase alpha chain: trpA (KJS93_04590); tryptophan synthase beta chain: trpB (KJS93_04585).

[Reaction sequence 14]
1) L-Aspartate <=> 4-Phospho-L-aspartate. Reaction R00480 (KJS93_08405, KJS93_10885, thrA), as in step 1 of reaction sequence 10.
2) 4-Phospho-L-aspartate <=> L-Aspartate 4-semialdehyde. Reaction R02291 (KJS93_14890), as in step 2 of reaction sequence 10.
3) L-Aspartate 4-semialdehyde <=> L-Homoserine. L-Homoserine + NAD+ <=> L-Aspartate 4-semialdehyde + NADH + H+ (R01773, EC 1.1.1.3). Catalysed by homoserine dehydrogenase: KJS93_00475; bifunctional aspartokinase / homoserine dehydrogenase 1: thrA. Alternatively: L-Homoserine + NADP+ <=> L-Aspartate 4-semialdehyde + NADPH + H+ (R01775, EC 1.1.1.3). Catalysed by homoserine dehydrogenase: KJS93_00475; bifunctional aspartokinase / homoserine dehydrogenase 1: thrA.
4) L-Homoserine <=> O-Phospho-L-homoserine. ATP + L-Homoserine <=> ADP + O-Phospho-L-homoserine (R01771, EC 2.7.1.39). Catalysed by homoserine kinase: KJS93_10575.
5) O-Phospho-L-homoserine <=> L-Threonine. O-Phospho-L-homoserine + H2O <=> L-Threonine + Orthophosphate (R01466, EC 4.2.3.1). Catalysed by threonine synthase: thrC (KJS93_10580).

[Reaction sequence 15]
1) Chorismate <=> 3-[(1-Carboxyvinyl)oxy]benzoate. Chorismate <=> 3-[(1-Carboxyvinyl)oxy]benzoate + H2O (R10666, EC 4.2.1.151). Catalysed by chorismate dehydratase: KJS93_05505.
2) 3-[(1-Carboxyvinyl)oxy]benzoate <=> 6-Amino-6-deoxyfutalosine. S-Adenosyl-L-methionine + 3-[(1-Carboxyvinyl)oxy]benzoate + H2O <=> 6-Amino-6-deoxyfutalosine + L-Methionine + HCO3- (R10667, EC 2.5.1.120). Catalysed by aminodeoxyfutalosine synthase: mqnE (KJS93_08830).
3) 6-Amino-6-deoxyfutalosine <=> Futalosine. 6-Amino-6-deoxyfutalosine + H2O <=> Futalosine + Ammonia (R10695, EC 3.5.4.40). Catalysed by aminodeoxyfutalosine deaminase: KJS93_14035.
4) Futalosine <=> Dehypoxanthine futalosine. Futalosine + H2O <=> Dehypoxanthine futalosine + Hypoxanthine (R08587, EC 3.2.2.26). Catalysed by futalosine hydrolase: mqnB (KJS93_01580).
5) Dehypoxanthine futalosine <=> Cyclic dehypoxanthine futalosine. Dehypoxanthine futalosine + S-Adenosyl-L-methionine <=> Cyclic dehypoxanthine futalosine + 5'-Deoxyadenosine + L-Methionine (R08588, EC 1.21.98.1). Catalysed by cyclic dehypoxanthinyl futalosine synthase: mqnC (KJS93_16125).
6) Cyclic dehypoxanthine futalosine <=> 1,4-Dihydroxy-6-naphthoate. Cyclic dehypoxanthine futalosine <=> 1,4-Dihydroxy-6-naphthoate + Glycerone (R08589, EC 4.1.99.29). Catalysed by 5,8-dihydroxy-2-naphthoate synthase: KJS93_01575.

[Reaction sequence 16]
1) IMP <=> Xanthosine 5'-phosphate. IMP + NAD+ + H2O <=> Xanthosine 5'-phosphate + NADH + H+ (R01130, EC 1.1.1.205). Catalysed by IMP dehydrogenase: guaB (KJS93_01665).
2) Xanthosine 5'-phosphate <=> GMP. ATP + Xanthosine 5'-phosphate + Ammonia <=> AMP + Diphosphate + GMP (R01230, EC 6.3.5.2). Catalysed by GMP synthase (glutamine-hydrolysing): guaA (KJS93_10940). Alternatively: ATP + Xanthosine 5'-phosphate + L-Glutamine + H2O <=> AMP + Diphosphate + GMP + L-Glutamate (R01231, EC 6.3.5.2). Catalysed by GMP synthase (glutamine-hydrolysing): guaA.
3) GMP <=> GDP. ATP + GMP <=> ADP + GDP (R00332, EC 2.7.4.8). Catalysed by guanylate kinase: gmk (KJS93_19395).
4) GDP <=> GTP. ATP + GDP <=> ADP + GTP (R00330, EC 2.7.4.6). Catalysed by nucleoside-diphosphate kinase: KJS93_06590.

[Reaction sequence 17]
1) UMP <=> UDP. ATP + UMP <=> ADP + UDP (R00158, EC 2.7.4.22). Catalysed by uridylate kinase: pyrH (KJS93_14795).
2) UDP <=> UTP. ATP + UDP <=> ADP + UTP (R00156, EC 2.7.4.6). Catalysed by nucleoside-diphosphate kinase: KJS93_06590.
3) UTP <=> CTP. ATP + UTP + Ammonia <=> ADP + Orthophosphate + CTP (R00571, EC 6.3.4.2). Catalysed by CTP synthase: KJS93_09525. Alternatively: ATP + UTP + L-Glutamine + H2O <=> ADP + Orthophosphate + CTP + L-Glutamate (R00573, EC 6.3.4.2). Catalysed by CTP synthase: KJS93_09525.
4) CTP <=> CDP. ATP + CDP <=> ADP + CTP (R00570, EC 2.7.4.6). Catalysed by nucleoside-diphosphate kinase: KJS93_06590.

[Reaction sequence 18]
1) Sedoheptulose 7-phosphate <=> D-glycero-beta-D-manno-Heptose 7-phosphate (R05645, EC 5.3.1.28). Catalysed by D-sedoheptulose 7-phosphate isomerase: KJS93_06170.
2) D-glycero-beta-D-manno-Heptose 7-phosphate <=> D-glycero-beta-D-manno-Heptose 1,7-bisphosphate. ATP + D-glycero-beta-D-manno-Heptose 7-phosphate <=> ADP + D-glycero-beta-D-manno-Heptose 1,7-bisphosphate (R05646, EC 2.7.1.167). Catalysed by D-glycero-beta-D-manno-heptose-7-phosphate kinase: KJS93_10010.
3) D-glycero-beta-D-manno-Heptose 1,7-bisphosphate <=> D-glycero-beta-D-manno-Heptose 1-phosphate. D-glycero-beta-D-manno-Heptose 1,7-bisphosphate + H2O <=> D-glycero-beta-D-manno-Heptose 1-phosphate + Orthophosphate (R05647, EC 3.1.3.82). Catalysed by D-glycero-D-manno-heptose 1,7-bisphosphate phosphatase: KJS93_06165.
4) D-glycero-beta-D-manno-Heptose 1-phosphate <=> ADP-D-glycero-beta-D-manno-heptose. ATP + D-glycero-beta-D-manno-Heptose 1-phosphate <=> Diphosphate + ADP-D-glycero-beta-D-manno-heptose (R05644, EC 2.7.7.70). Catalysed by D-glycero-beta-D-manno-heptose 1-phosphate adenylyltransferase: rfaE2 (KJS93_08095).
5) ADP-D-glycero-beta-D-manno-heptose <=> ADP-L-glycero-beta-D-manno-heptose (R05176, EC 5.1.3.20). Catalysed by ADP-L-glycero-D-manno-heptose 6-epimerase: rfaD (KJS93_09540).

[Reaction sequence 19]
1) L-Aspartate <=> Iminoaspartate. L-Aspartate + Oxygen <=> Iminoaspartate + Hydrogen peroxide (R00481, EC 1.4.3.16). Catalysed by L-aspartate oxidase: nadB (KJS93_19820).
2) Iminoaspartate <=> Quinolinate. Quinolinate + 2 H2O + Orthophosphate <=> Iminoaspartate + Glycerone phosphate (R04292, EC 2.5.1.72). Catalysed by quinolinate synthase: nadA (KJS93_16440).
3) Quinolinate <=> Nicotinate D-ribonucleotide. Nicotinate D-ribonucleotide + Diphosphate + CO2 <=> Quinolinate + 5-Phospho-alpha-D-ribose 1-diphosphate (R03348, EC 2.4.2.19). Catalysed by nicotinate-nucleotide pyrophosphorylase (carboxylating): nadC (KJS93_20495).
4) Nicotinate D-ribonucleotide <=> Deamino-NAD+. ATP + Nicotinate D-ribonucleotide <=> Diphosphate + Deamino-NAD+ (R03005, EC 2.7.7.18). Catalysed by nicotinate-nucleotide adenylyltransferase: KJS93_16465.
5) Deamino-NAD+ <=> NAD+. ATP + Deamino-NAD+ + L-Glutamine + H2O <=> AMP + Diphosphate + NAD+ + L-Glutamate (R00257, EC 6.3.5.1). Catalysed by NAD+ synthase (glutamine-hydrolysing): KJS93_13645.

[Reaction sequence 20]
1) Pantothenate <=> D-4'-Phosphopantothenate. ATP + Pantothenate <=> ADP + D-4'-Phosphopantothenate (R03018, EC 2.7.1.33). Catalysed by type III pantothenate kinase: KJS93_15325.
2) D-4'-Phosphopantothenate <=> (R)-4'-Phosphopantothenoyl-L-cysteine. CTP + D-4'-Phosphopantothenate + L-Cysteine <=> CMP + Diphosphate + (R)-4'-Phosphopantothenoyl-L-cysteine (R04231, EC 6.3.2.5). Catalysed by phosphopantothenoylcysteine decarboxylase / phosphopantothenate---cysteine ligase: coaBC (KJS93_00955).
3) (R)-4'-Phosphopantothenoyl-L-cysteine <=> Pantetheine 4'-phosphate. (R)-4'-Phosphopantothenoyl-L-cysteine <=> Pantetheine 4'-phosphate + CO2 (R03269, EC 4.1.1.36). Catalysed by phosphopantothenoylcysteine decarboxylase / phosphopantothenate---cysteine ligase: coaBC.
4) Pantetheine 4'-phosphate <=> Dephospho-CoA. ATP + Pantetheine 4'-phosphate <=> Diphosphate + Dephospho-CoA (R03035, EC 2.7.7.3). Catalysed by pantetheine-phosphate adenylyltransferase: coaD (KJS93_08750).
5) Dephospho-CoA <=> CoA. ATP + Dephospho-CoA <=> ADP + CoA (R00130, EC 2.7.1.24). Catalysed by dephospho-CoA kinase: coaE (KJS93_08990).

[Reaction sequence 21]
1) Pimeloyl-[acyl-carrier protein] <=> 8-Amino-7-oxononanoate. Pimeloyl-[acyl-carrier protein] + L-Alanine <=> 8-Amino-7-oxononanoate + Acyl-carrier protein + CO2 (R10124, EC 2.3.1.47). Catalysed by 8-amino-7-oxononanoate synthase: KJS93_08040.
2) New starting compound: Pimeloyl-CoA <=> 8-Amino-7-oxononanoate. Pimeloyl-CoA + L-Alanine <=> 8-Amino-7-oxononanoate + CoA + CO2 (R03210, EC 2.3.1.47). Catalysed by 8-amino-7-oxononanoate synthase: KJS93_08040.
3) 8-Amino-7-oxononanoate <=> 7,8-Diaminononanoate. S-Adenosyl-L-methionine + 8-Amino-7-oxononanoate <=> S-Adenosyl-4-methylthio-2-oxobutanoate + 7,8-Diaminononanoate (R03231, EC 2.6.1.62). Catalysed by adenosylmethionine---8-amino-7-oxononanoate aminotransferase: bioA (KJS93_05150).
4) 7,8-Diaminononanoate <=> Dethiobiotin. ATP + 7,8-Diaminononanoate + CO2 <=> ADP + Orthophosphate + Dethiobiotin (R03182, EC 6.3.3.3). Catalysed by dethiobiotin synthetase: bioD (KJS93_07705).
5) Dethiobiotin <=> Biotin. Dethiobiotin + Sulfur donor + 2 S-Adenosyl-L-methionine + 2 e- + 2 H+ <=> Biotin + 2 L-Methionine + 2 5'-Deoxyadenosine (R01078, EC 2.8.1.6). Catalysed by biotin synthase: bioB (KJS93_04280).

[Reaction sequence 22]
1) D-Galacturonate <=> D-Tagaturonate (R01983, EC 5.3.1.12). Catalysed by glucuronate isomerase: uxaC (KJS93_07530).
2) D-Tagaturonate <=> D-Altronate. D-Altronate + NAD+ <=> D-Tagaturonate + NADH + H+ (R02555, EC 1.1.1.58). Catalysed by tagaturonate reductase: KJS93_07490.
3) D-Altronate <=> 2-Dehydro-3-deoxy-D-gluconate. D-Altronate <=> 2-Dehydro-3-deoxy-D-gluconate + H2O (R01540, EC 4.2.1.7). Catalysed by altronate hydrolase: KJS93_07860, KJS93_12205.
4) 2-Dehydro-3-deoxy-D-gluconate <=> 2-Dehydro-3-deoxy-6-phospho-D-gluconate. ATP + 2-Dehydro-3-deoxy-D-gluconate <=> ADP + 2-Dehydro-3-deoxy-6-phospho-D-gluconate (R01541, EC 2.7.1.45). Catalysed by 2-dehydro-3-deoxygluconokinase: KJS93_04385.
5) 2-Dehydro-3-deoxy-6-phospho-D-gluconate <=> Pyruvate + D-Glyceraldehyde 3-phosphate. 2-Dehydro-3-deoxy-6-phospho-D-gluconate <=> D-Glyceraldehyde 3-phosphate + Pyruvate (R05605, EC 4.1.2.14). Catalysed by 2-dehydro-3-deoxyphosphogluconate aldolase / (4S)-4-hydroxy-2-oxoglutarate aldolase: KJS93_04390, eda (KJS93_06915).

[Reaction sequence 23]
1) L-Methionine <=> S-Adenosyl-L-methionine. Orthophosphate + Diphosphate + S-Adenosyl-L-methionine <=> ATP + L-Methionine + H2O (R00177, EC 2.5.1.6). Catalysed by S-adenosylmethionine synthetase: metK (KJS93_08065).
2) S-Adenosyl-L-methionine <=> S-Adenosyl-L-homocysteine. S-Adenosyl-L-methionine + DNA cytosine <=> S-Adenosyl-L-homocysteine + 5-Methylcytosine in DNA (R04858, EC 2.1.1.37). Catalysed by DNA (cytosine-5)-methyltransferase 1: dcm (KJS93_12830).
3) S-Adenosyl-L-homocysteine <=> L-Homocysteine. S-Adenosyl-L-homocysteine + H2O <=> Adenosine + L-Homocysteine (R00192, EC 3.13.2.1). Catalysed by adenosylhomocysteinase: ahcY (KJS93_05290).
4) L-Serine + L-Homocysteine <=> L-Cystathionine. L-Serine + L-Homocysteine <=> L-Cystathionine + H2O (R01290, EC 4.2.1.22). Catalysed by cystathionine beta-synthase: KJS93_01545.

[Reaction sequence 24]
1) IMP <=> N6-(1,2-Dicarboxyethyl)-AMP. GTP + IMP + L-Aspartate <=> GDP + Orthophosphate + N6-(1,2-Dicarboxyethyl)-AMP (R01135, EC 6.3.4.4). Catalysed by adenylosuccinate synthase: KJS93_21025.
2) N6-(1,2-Dicarboxyethyl)-AMP <=> AMP. N6-(1,2-Dicarboxyethyl)-AMP <=> Fumarate + AMP (R01083, EC 4.3.2.2). Catalysed by adenylosuccinate lyase: purB.
3) AMP <=> ADP. ATP + AMP <=> 2 ADP (R00127, EC 2.7.4.3). Catalysed by adenylate kinase: KJS93_17400.
4) ADP <=> ATP. ATP + NDP <=> ADP + Nucleoside triphosphate (R00331, EC 2.7.4.6). Catalysed by nucleoside-diphosphate kinase: KJS93_06590.

[Reaction sequence 25]
1) D-Ribulose 5-phosphate <=> D-Arabinose 5-phosphate. D-Arabinose 5-phosphate <=> D-Ribulose 5-phosphate (R01530, EC 5.3.1.13). Catalysed by arabinose-5-phosphate isomerase: KJS93_16515.
2) D-Arabinose 5-phosphate <=> 3-Deoxy-D-manno-octulosonate 8-phosphate. 3-Deoxy-D-manno-octulosonate 8-phosphate + Orthophosphate <=> Phosphoenolpyruvate + D-Arabinose 5-phosphate + H2O (R03254, EC 2.5.1.55). Catalysed by 2-dehydro-3-deoxyphosphooctonate aldolase (KDO 8-P synthase): kdsA (KJS93_04125).
3) 3-Deoxy-D-manno-octulosonate 8-phosphate <=> 3-Deoxy-D-manno-octulosonate. 3-Deoxy-D-manno-octulosonate 8-phosphate + H2O <=> 3-Deoxy-D-manno-octulosonate + Orthophosphate (R03350, EC 3.1.3.45). Catalysed by 3-deoxy-D-manno-octulosonate 8-phosphate phosphatase (KDO 8-P phosphatase): KJS93_06275.
4) 3-Deoxy-D-manno-octulosonate <=> CMP-3-deoxy-D-manno-octulosonate. CTP + 3-Deoxy-D-manno-octulosonate <=> Diphosphate + CMP-3-deoxy-D-manno-octulosonate (R03351, EC 2.7.7.38). Catalysed by 3-deoxy-manno-octulosonate cytidylyltransferase (CMP-KDO synthetase): kdsB (KJS93_16420).

[Reaction sequence 26 (genes listed for only part of it)]
1) L-Histidine <=> Urocanate. L-Histidine <=> Urocanate + Ammonia (R01168, EC 4.3.1.3). Catalysed by histidine ammonia-lyase: hutH (KJS93_06760).
2) Urocanate <=> 4-Imidazolone-5-propanoate. 4-Imidazolone-5-propanoate <=> Urocanate + H2O (R02914, EC 4.2.1.49). Catalysed by urocanate hydratase: hutU (KJS93_06755).
3) 4-Imidazolone-5-propanoate <=> N-Formimino-L-glutamate. 4-Imidazolone-5-propanoate + H2O <=> N-Formimino-L-glutamate (R02288, EC 3.5.2.7). Catalysed by imidazolonepropionase: hutI (KJS93_06745).
4) N-Formimino-L-glutamate <=> N-Formyl-L-glutamate. Reaction R02286. No gene is listed for this step.
5) N-Formyl-L-glutamate <=> L-Glutamate. Reaction R00525. No gene is listed for this step.
- Alternative to steps 4-5: N-Formimino-L-glutamate <=> L-Glutamate. N-Formimino-L-glutamate + H2O <=> L-Glutamate + Formamide (R02285, EC 3.5.3.8). Catalysed by formiminoglutamase: KJS93_06740.

[Reaction sequence 27]
1) Pyruvate <=> (R)-2-Methylmalate. Acetyl-CoA + Pyruvate + H2O <=> (R)-2-Methylmalate + CoA (R07399, EC 2.3.3.21). Catalysed by (R)-citramalate synthase: KJS93_04665.
2) (R)-2-Methylmalate <=> 2-Methylmaleate. (R)-2-Methylmalate <=> 2-Methylmaleate + H2O (R03896, EC 4.2.1.35). Catalysed by 3-isopropylmalate/(R)-2-methylmalate dehydratase large subunit: leuC (KJS93_04675); 3-isopropylmalate/(R)-2-methylmalate dehydratase small subunit: leuD (KJS93_04670).
3) 2-Methylmaleate <=> D-erythro-3-Methylmalate. 2-Methylmaleate + H2O <=> D-erythro-3-Methylmalate (R03898, EC 4.2.1.35). Catalysed by 3-isopropylmalate/(R)-2-methylmalate dehydratase large subunit: leuC; 3-isopropylmalate/(R)-2-methylmalate dehydratase small subunit: leuD.
4) D-erythro-3-Methylmalate <=> 2-Oxobutanoate. 2-Oxobutanoate + CO2 + NADH + H+ <=> D-erythro-3-Methylmalate + NAD+ (R00994, EC 1.1.1.85). Catalysed by 3-isopropylmalate dehydrogenase: leuB (KJS93_04660), leuB (KJS93_10495).

[Reaction sequence 28]
1) Glycine + Lipoylprotein <=> [Protein]-S8-aminomethyldihydrolipoyllysine + CO2 (R03425, EC 1.4.4.2). Catalysed by glycine cleavage system P protein (glycine dehydrogenase): gcvP (KJS93_05100).
2) [Protein]-S8-aminomethyldihydrolipoyllysine + Tetrahydrofolate <=> Dihydrolipoylprotein + 5,10-Methylenetetrahydrofolate + Ammonia (R04125, EC 2.1.2.10). Catalysed by glycine cleavage system T protein (aminomethyltransferase): gcvT (KJS93_17170).
3) Dihydrolipoylprotein <=> Lipoylprotein. Dihydrolipoylprotein + NAD+ <=> Lipoylprotein + NADH + H+ (R03815, EC 1.8.1.4). Catalysed by dihydrolipoyl dehydrogenase: lpdA.
4) From the substrate of step 2: Glycine + Tetrahydrofolate <=> Ammonia + 5,10-Methylenetetrahydrofolate. Glycine + Tetrahydrofolate + NAD+ <=> 5,10-Methylenetetrahydrofolate + Ammonia + CO2 + NADH + H+ (R01221, EC 1.4.1.27). Catalysed by glycine cleavage system P protein (glycine dehydrogenase): gcvP; dihydrolipoyl dehydrogenase: lpdA; glycine cleavage system T protein (aminomethyltransferase): gcvT; glycine cleavage system H protein: gcvH (KJS93_14010), KJS93_14840.

[Reaction sequence 29]
1) 3-Methyl-2-oxobutanoic acid + Acetyl-CoA <=> alpha-Isopropylmalate. alpha-Isopropylmalate + CoA <=> Acetyl-CoA + 3-Methyl-2-oxobutanoic acid + H2O (R01213, EC 2.3.3.13). Catalysed by 2-isopropylmalate synthase: KJS93_10485.
2) alpha-Isopropylmalate => (2R,3S)-3-Isopropylmalate. alpha-Isopropylmalate <=> 2-Isopropylmaleate + H2O (R03968, EC 4.2.1.33). Catalysed by 3-isopropylmalate/(R)-2-methylmalate dehydratase large subunit: leuC; 3-isopropylmalate/(R)-2-methylmalate dehydratase small subunit: leuD. Then: (2R,3S)-3-Isopropylmalate <=> 2-Isopropylmaleate + H2O (R04001, EC 4.2.1.33). Catalysed by 3-isopropylmalate/(R)-2-methylmalate dehydratase large subunit: leuC; 3-isopropylmalate/(R)-2-methylmalate dehydratase small subunit: leuD.
3) (2R,3S)-3-Isopropylmalate <=> 4-Methyl-2-oxopentanoate. (2R,3S)-3-Isopropylmalate + NAD+ <=> (2S)-2-Isopropyl-3-oxosuccinate + NADH + H+ (R04426, EC 1.1.1.85). Catalysed by 3-isopropylmalate dehydrogenase: leuB. Then: 4-Methyl-2-oxopentanoate + CO2 <=> (2S)-2-Isopropyl-3-oxosuccinate (R01652). Non-enzymatic.

[Reaction sequence 30 (genes listed for only part of it)]
1) Acetyl-CoA <=> Malonyl-CoA. ATP + Acetyl-CoA + HCO3- <=> ADP + Orthophosphate + Malonyl-CoA (R00742, EC 6.4.1.2). Catalysed by acetyl-CoA carboxylase, biotin carboxylase subunit: accC (KJS93_01990); acetyl-CoA carboxylase carboxyl transferase subunit alpha: KJS93_09630; acetyl-CoA carboxylase carboxyl transferase subunit beta: accD (KJS93_05940); acetyl-CoA carboxylase biotin carboxyl carrier protein: accB (KJS93_01985).
2) Malonyl-CoA <=> Malonyl-[acyl-carrier protein]. Malonyl-CoA + Acyl-carrier protein <=> CoA + Malonyl-[acyl-carrier protein] (R01626, EC 2.3.1.39). Catalysed by [acyl-carrier-protein] S-malonyltransferase: fabD (KJS93_01595).
3) From the substrate of step 1: Acetyl-CoA <=> Acetyl-[acyl-carrier protein]. Reaction R01624. No gene is listed for this step.
4) Acetyl-[acyl-carrier protein] + Malonyl-[acyl-carrier protein] <=> Acetoacetyl-[acp]. Reaction R04355 (KJS93_10640, KJS93_15390, KJS93_15415, KJS93_15445, fabF), as in step 1 of reaction sequence 1.
- Alternative to steps 3-4: Acetyl-CoA + Malonyl-[acyl-carrier protein] <=> Acetoacetyl-[acp]. Acetyl-CoA + Malonyl-[acyl-carrier protein] <=> Acetoacetyl-[acp] + CoA + CO2 (R10707, EC 2.3.1.180). Catalysed by 3-oxoacyl-[acyl-carrier-protein] synthase III: KJS93_01630, KJS93_04350, KJS93_10625, KJS93_15555.

[Reaction sequence 31]
1) D-Glucose 1-phosphate <=> dTDP-glucose. dTTP + D-Glucose 1-phosphate <=> Diphosphate + dTDP-glucose (R02328, EC 2.7.7.24). Catalysed by glucose-1-phosphate thymidylyltransferase: rfbA (KJS93_20620), KJS93_21640.
2) dTDP-glucose <=> dTDP-4-oxo-6-deoxy-D-glucose. dTDP-glucose <=> dTDP-4-oxo-6-deoxy-D-glucose + H2O (R06513, EC 4.2.1.46). Catalysed by dTDP-glucose 4,6-dehydratase: rfbB (KJS93_10800), KJS93_10810.
3) dTDP-4-oxo-6-deoxy-D-glucose <=> dTDP-4-dehydro-beta-L-rhamnose (R06514, EC 5.1.3.13). Catalysed by dTDP-4-dehydrorhamnose 3,5-epimerase: rfbC (KJS93_10795).
4) dTDP-4-dehydro-beta-L-rhamnose <=> dTDP-L-rhamnose. dTDP-L-rhamnose + NADP+ <=> dTDP-4-dehydro-beta-L-rhamnose + NADPH + H+ (R02777, EC 1.1.1.133). Catalysed by dTDP-4-dehydrorhamnose reductase: KJS93_05475, rfbD (KJS93_10790).

[Reaction sequence 32]
1) Octanoyl-[acp] <=> [Lipoyl-carrier protein E2]-N6-octanoyl-L-lysine. Octanoyl-[acp] + Lipoyl-carrier protein E2 <=> [Lipoyl-carrier protein E2]-N6-octanoyl-L-lysine + Acyl-carrier protein (R12427, EC 2.3.1.181). Catalysed by lipoyl(octanoyl) transferase: lipB (KJS93_04960).
2) [Lipoyl-carrier protein E2]-N6-octanoyl-L-lysine <=> Enzyme N6-(dihydrolipoyl)lysine. [Lipoyl-carrier protein E2]-N6-octanoyl-L-lysine + [Fe-S] cluster scaffold protein carrying a [4Fe-4S]2+ cluster + 2 S-Adenosyl-L-methionine + 2 Reduced [2Fe-2S] ferredoxin + 8 H+ <=> Enzyme N6-(dihydrolipoyl)lysine + [Fe-S] cluster scaffold protein + 2 Hydrogen sulfide + 4 Fe2+ + 2 L-Methionine + 2 5'-Deoxyadenosine + 2 Oxidized [2Fe-2S] ferredoxin (R12423, EC 2.8.1.8). Catalysed by lipoyl synthase: lipA (KJS93_06305).
3) From the substrate of step 1: Octanoyl-[acp] <=> [Glycine cleavage system H]-N6-octanoyl-L-lysine. Octanoyl-[acp] + Glycine cleavage system H <=> [Glycine cleavage system H]-N6-octanoyl-L-lysine + Acyl-carrier protein (R12428, EC 2.3.1.181). Catalysed by lipoyl(octanoyl) transferase: lipB.
4) [Glycine cleavage system H]-N6-octanoyl-L-lysine <=> Dihydrolipoylprotein. [Glycine cleavage system H]-N6-octanoyl-L-lysine + [Fe-S] cluster scaffold protein carrying a [4Fe-4S]2+ cluster + 2 S-Adenosyl-L-methionine + 2 Reduced [2Fe-2S] ferredoxin + 8 H+ <=> Dihydrolipoylprotein + [Fe-S] cluster scaffold protein + 2 Hydrogen sulfide + 4 Fe2+ + 2 L-Methionine + 2 5'-Deoxyadenosine + 2 Oxidized [2Fe-2S] ferredoxin (R12424, EC 2.8.1.8). Catalysed by lipoyl synthase: lipA.

[Reaction sequence 33]
1) L-Ornithine <=> L-Glutamate 5-semialdehyde. L-Ornithine + 2-Oxoglutarate <=> L-Glutamate 5-semialdehyde + L-Glutamate (R00667, EC 2.6.1.13). Catalysed by ornithine--oxo-acid transaminase: rocD (KJS93_05375).
2) L-Glutamate 5-semialdehyde <=> (S)-1-Pyrroline-5-carboxylate. L-Glutamate 5-semialdehyde <=> (S)-1-Pyrroline-5-carboxylate + H2O (R03314). Non-enzymatic.
3) (S)-1-Pyrroline-5-carboxylate <=> L-Proline. L-Proline + NAD+ <=> (S)-1-Pyrroline-5-carboxylate + NADH + H+ (R01248, EC 1.5.1.2). Catalysed by pyrroline-5-carboxylate reductase: proC (KJS93_09535). Alternatively: L-Proline + NADP+ <=> (S)-1-Pyrroline-5-carboxylate + NADPH + H+ (R01251, EC 1.5.1.2). Catalysed by pyrroline-5-carboxylate reductase: proC.
4) L-Proline <=> (S)-1-Pyrroline-5-carboxylate. L-Proline + Quinone <=> (S)-1-Pyrroline-5-carboxylate + Hydroquinone (R01253, EC 1.5.5.2). Catalysed by proline dehydrogenase: KJS93_02015, KJS93_20885.

[Reaction sequence 34]
1) Lycopene <=> gamma-Carotene (R05341, EC 5.5.1.19). Catalysed by lycopene beta-cyclase: KJS93_20225.
2) gamma-Carotene <=> beta-Carotene (R03824, EC 5.5.1.19). Catalysed by lycopene beta-cyclase: KJS93_20225.
3) beta-Carotene => beta-Cryptoxanthin. beta-Carotene + 2 Reduced ferredoxin + H+ + Oxygen <=> beta-Cryptoxanthin + 2 Oxidized ferredoxin + H2O (R07558, EC 1.14.15.24). Catalysed by beta-carotene 3-hydroxylase: KJS93_20220.
4) beta-Cryptoxanthin => Zeaxanthin. beta-Cryptoxanthin + 2 Reduced ferredoxin + H+ + Oxygen <=> Zeaxanthin + 2 Oxidized ferredoxin + H2O (R07559, EC 1.14.15.24). Catalysed by beta-carotene 3-hydroxylase: KJS93_20220.

[Reaction sequence 35]
1) Dimethylallyl diphosphate + Isopentenyl diphosphate <=> Geranyl diphosphate. Dimethylallyl diphosphate + Isopentenyl diphosphate <=> Diphosphate + Geranyl diphosphate (R01658, EC 2.5.1.1). Catalysed by geranylgeranyl diphosphate synthase, type II: KJS93_07590.
2) Geranyl diphosphate + Isopentenyl diphosphate <=> trans,trans-Farnesyl diphosphate. Geranyl diphosphate + Isopentenyl diphosphate <=> Diphosphate + trans,trans-Farnesyl diphosphate (R02003, EC 2.5.1.10). Catalysed by geranylgeranyl diphosphate synthase, type II: KJS93_07590.
3) trans,trans-Farnesyl diphosphate + Isopentenyl diphosphate <=> Geranylgeranyl diphosphate. trans,trans-Farnesyl diphosphate + Isopentenyl diphosphate <=> Diphosphate + Geranylgeranyl diphosphate (R02061, EC 2.5.1.29). Catalysed by geranylgeranyl diphosphate synthase, type II: KJS93_07590.

[Reaction sequence 36]
1) L-Glutamate <=> L-Glutamyl 5-phosphate. ATP + L-Glutamate <=> ADP + L-Glutamyl 5-phosphate (R00239, EC 2.7.2.11). Catalysed by glutamate 5-kinase: proB (KJS93_03720).
2) L-Glutamyl 5-phosphate <=> L-Glutamate 5-semialdehyde. L-Glutamate 5-semialdehyde + Orthophosphate + NADP+ <=> L-Glutamyl 5-phosphate + NADPH + H+ (R03313, EC 1.2.1.41). Catalysed by glutamate-5-semialdehyde dehydrogenase: KJS93_03715.
3) L-Glutamate 5-semialdehyde <=> (S)-1-Pyrroline-5-carboxylate. L-Glutamate 5-semialdehyde <=> (S)-1-Pyrroline-5-carboxylate + H2O (R03314). Non-enzymatic.
4) (S)-1-Pyrroline-5-carboxylate <=> L-Proline. Reaction R01251 (proC), as in step 3 of reaction sequence 33.

[Reaction sequence 37]
1) Choline <=> Betaine aldehyde. Choline + Acceptor <=> Betaine aldehyde + Reduced acceptor (R01025, EC 1.1.99.1). Catalysed by choline dehydrogenase: betA (KJS93_18745).
2) Betaine aldehyde <=> Betaine. Betaine aldehyde + NAD+ + H2O <=> Betaine + NADH + 2 H+ (R02565, EC 1.2.1.8). Catalysed by betaine-aldehyde dehydrogenase: betB (KJS93_18740). Alternatively: Betaine aldehyde + NADP+ + H2O <=> Betaine + NADPH + 2 H+ (R02566, EC 1.2.1.8). Catalysed by betaine-aldehyde dehydrogenase: betB.

[Reaction sequence 38]
1) Pyruvate + Thiamin diphosphate => 2-(alpha-Hydroxyethyl)thiamine diphosphate. Pyruvate + Thiamin diphosphate <=> 2-(alpha-Hydroxyethyl)thiamine diphosphate + CO2 (R00014, EC 1.2.4.1, 2.2.1.6). Catalysed by pyruvate dehydrogenase E1 component subunit alpha: pdhA (KJS93_06545), pdhA (KJS93_09915); pyruvate dehydrogenase E1 component subunit beta: KJS93_06020, KJS93_09905; acetolactate synthase I/II/III large subunit: ilvB; acetolactate synthase I/III small subunit: ilvN.

This pathway is Metabolic pathways - Flavihumibacter fluvii.
KEGG pathway flc01100
